One subsystem of blankName (saracardoso/Metabolic_Models), a genome-scale metabolic model of Homo sapiens: 18 reactions and 18 genes.

reaction | equation | compartment | EC | gene rule | PMID
MAR04657 | 2-amino-3-oxoadipate + H+ → 5-aminolevulinate + CO2 | mitochondria | 2.3.1.37 | ALAS1 or ALAS2 or CPNE7 | 7592562 Closed in the default model.
MAR04744 | 2 5-aminolevulinate → H+ + 2 H2O + porphobilinogen | cytosol | 4.2.1.24 | ALAD | 15144063, 2394940
MAR04746 | H2O + 4 porphobilinogen → 4 H+ + hydroxymethylbilane + 4 NH3 | cytosol | 2.5.1.61 | HMBS | 1418238
MAR04748 | hydroxymethylbilane → H2O + uroporphyrinogen III | cytosol | 4.2.1.75 | UROS | 3138984, 6466301, 7092213 Closed in the default model.
MAR04750 | 4 H+ + uroporphyrinogen III → 4 CO2 + coproporphyrinogen III | cytosol | 4.1.1.37 | UROD | -
MAR04752 | coproporphyrinogen III + 2 H+ + O2 → 2 CO2 + 2 H2O + protoporphyrinogen IX | cytosol | 1.3.3.3 | CPOX | 11248690, 16176984, 16239244
MAR04757 | 3 O2 + protoporphyrinogen IX → 3 H2O2 + protoporphyrin | cytosol | 1.3.3.4 | PPOX | -
MAR04770 | coproporphyrin III + 6 H+ ⇌ coproporphyrinogen III | cytosol | - | - | 11281297
MAR04769 | 6 H+ + uroporphyrin I ⇌ uroporphyrinogen III | cytosol | - | - | 11281297
MAR04771 | H2O + uroporphyrinogen I ⇌ hydroxymethylbilane | cytosol | - | - | -
MAR04755 | 3 O2 + protoporphyrinogen IX → 3 H2O2 + protoporphyrin | mitochondria | 1.3.3.4 | PPOX | 14535846, 16621625, 9578577
MAR04758 | Fe2+ [mitochondria] + protoporphyrin [mitochondria] → 2 H+ [cytosol] + heme [mitochondria] | several | 4.99.1.1 | FECH | 11175906, 11215517, 11853551, 11947230, 1624416, 182145, 2310748, 3196293, 3702737, 406931, 6425295, 7309736, 8818224, 9712849, 9808757
MAR04764 | biliverdin + H+ + NADH → bilirubin + NAD+ | cytosol | 1.3.1.24 | BLVRB or BLVRA | -
MAR04772 | 4 H+ + uroporphyrinogen I → 4 CO2 + coproporphyrinogen I | cytosol | 4.1.1.37 | UROD | 17360334
MAR04773 | coproporphyrin I + 6 H+ ⇌ coproporphyrinogen I | cytosol | - | - | 11281297
MAR08634 | biliverdin + H+ + NADPH → bilirubin + NADP+ | cytosol | 1.5.1.30, 1.3.1.24 | BLVRB or BLVRA | -
MAR03991 | 4 Fe2+ + 4 H+ + O2 → 4 Fe3+ + 2 H2O | extracellular | 1.16.3.1 | CP or HPS3 or FXN or FTH1 or FTMT | 16405854, 2154449, 9162052, 9722559
MAR06395 | ascorbate + 2 Fe3+ → dehydroascorbic acid + 2 Fe2+ + 2 H+ | extracellular | 1.-.-.- | CYBRD1 | - Closed in the default model.

Genes: CP, HPS3, FXN, FTH1, FTMT, ALAS1, ALAS2, CPNE7, ALAD, HMBS, UROS, UROD, CPOX, PPOX, FECH, BLVRB, BLVRA, CYBRD1

Subsystem: Porphyrin metabolism